Organism: Saccharomyces cerevisiae
Category: Metabolite Pathway / Metabolic

Description
The biosynthesis of cardiolipin (CL) begins in the endoplasmic reticulum. Glycerone phosphate interacts with an NADPH resulting in the release of NADP and glycerol 3-phosphate. Glycerol 3-phosphate reacts with glycerol-3-phosphate O-acyltransferase resulting in the release of 1-acyl-sn-glycerol 3-phosphate (lysophosphatidic acid or LysoPA). The resulting compound reacts with an acyl-CoA via lysophosphatidate acyltransferase, resulting in the release of a phosphatidic acid (PA or 1,2-diacyl-sn-glycerol 3-phosphate). Phosphatidic acid is transported to the mitochondrial outer membrane. Once in, it gets transported into the mitochondrial inner membrane. The phosphatidic acid reacts with cytidine triphosphate through a phosphatidate cytidyltransferase resulting in the release of a CDP-diacylglycerol (CDP-DG). The resulting compound reacts with a glycerol 3-phosphate through a CDP-diacylglycerol-glycerol-3-phosphate 3-phosphatidyltransferase resulting in the release of cytidine monophosphate and phosphatidylglycerophosphate (PGP). PGP reacts with phosphatidylglycerophosphatase GEP4 resulting in the release of phosphatidylglycerol (PG). PG reacts with a CDP-DG through a cardiolipin synthase resulting in the release of CL and cytidine monophosphate. Cardiolipin remodelling begins with the removal of an acyl chain to form 1-monolysocardiolipin (1-MLCL) via the lipase Cld1p. This is followed by the enzyme Taz1p transferring an acyl chain from a phospholipid (e.g. phosphatidylcholine) to reform cardiolipin.

Reactions and transport
1. Hydrogen Ion + Glycerone phosphate + NADPH => NADP + Glycerol 3-phosphate
2. (2E)-Hexadecenoyl-CoA + Glycerol 3-phosphate => Coenzyme A + 1-palmitoylglycerol 3-phosphate; catalysed by Glycerol-3-phosphate O-acyltransferase (GPT2, SCT1)
3. Palmityl-CoA + 1-palmitoylglycerol 3-phosphate => Coenzyme A + PA(12:0/16:1(9Z)); catalysed by oleoyl-CoA: lysophosphatidate acyltransferase (LOA1, ALE1, TGL4, SLC1, TGL5)
4. Transport: PA(12:0/16:1(9Z)) [Endoplasmic Reticulum] => PA(12:0/16:1(9Z)) [Mitochondrial Outer Membrane]; transporter: ERMES COMPLEX (MMM1, MDM12, MDM10, MDM34)
5. Transport: PA(12:0/16:1(9Z)) [Mitochondrial Outer Membrane] => PA(12:0/16:1(9Z)) [Inner Membrane]; transporter: Ups1/Mdm35p heterodimer (UPS1, MDM35)
6. PA(12:0/16:1(9Z)) + Cytidine triphosphate + Hydrogen Ion => CDP-DG(12:0/16:1(9Z)) + Pyrophosphate; catalysed by Phosphatidate cytidylyltransferase (CDS1, TAM41); EC 2.7.7.41
7. CDP-DG(12:0/16:1(9Z)) + Glycerol 3-phosphate => Cytidine monophosphate + PGP(16:0/16:0) + Hydrogen Ion; catalysed by CDP-diacylglycerol--glycerol-3-phosphate 3-phosphatidyltransferase (PGS1); EC 2.7.8.5
8. Water + PGP(16:0/16:0) => PG(16:0/16:0) + Phosphate; catalysed by Phosphatidylglycerophosphatase GEP4, mitochondrial (GEP4); EC 3.1.3.27
9. PG(16:0/16:0) + CDP-DG(18:1(11Z)/26:0) => Cytidine monophosphate + Hydrogen Ion + CL(12:0/16:1(9Z)/18:1(11Z)/26:0); catalysed by Cardiolipin synthase (CMP-forming) (CRD1); EC 2.7.8.41
10. CL(12:0/16:1(9Z)/18:1(11Z)/26:0) => CL(12:0/16:1(9Z)/18:1(11Z)/26:0) (the change is not specified)
11. CL(12:0/16:1(9Z)/18:1(11Z)/26:0) => 1-MLCL(0:0/16:0/16:0/16:0); catalysed by lipase Cldp1 (CENPK1137D_3078)
12. 1-MLCL(0:0/16:0/16:0/16:0) => 2-MLCL(16:0/16:0/16:0/0:0)
13. 2-MLCL(16:0/16:0/16:0/0:0) => 2-MLCL(16:0/16:0/16:0/0:0) (the change is not specified)
14. 2-MLCL(16:0/16:0/16:0/0:0) => CL(12:0/16:1(9Z)/18:1(11Z)/26:0); catalysed by transacylase Taz1p (CENPK1137D_1833)

Proteins
Glycerol-3-phosphate O-acyltransferase 2 (GPT2, P36148); Glycerol-3-phosphate O-acyltransferase 1 (SCT1, P32784); acyl-CoA:lyso-phospholipid acyltransferase (ALE1, Q08548); Probable 1-acyl-sn-glycerol-3-phosphate acyltransferase (SLC1, P33333); Lipase 4 (TGL4, P36165); Lysophosphatidic acid:oleoyl-CoA acyltransferase 1 (LOA1, Q06508); Lipase 5 (TGL5, Q12043); CDP-diacylglycerol--glycerol-3-phosphate 3-phosphatidyltransferase (PGS1, P25578); Phosphatidate cytidylyltransferase, mitochondrial (TAM41, P53230); Phosphatidylglycerophosphatase GEP4, mitochondrial (GEP4, P38812); Protein UPS1, mitochondrial (UPS1, Q05776); Mitochondrial distribution and morphology protein 34 (MDM34, P53083); Phosphatidate cytidylyltransferase (CDS1, P38221); Mitochondrial distribution and morphology protein 35 (MDM35, O60200); Maintenance of mitochondrial morphology protein 1 (MMM1, P41800); Mitochondrial distribution and morphology protein 10 (MDM10, P18409); Mitochondrial distribution and morphology protein 12 (MDM12, Q92328); Cardiolipin synthase (CMP-forming) (CRD1, Q07560); lipase Cldp1 (CENPK1137D_3078, N1P9W4); transacylase Taz1p (CENPK1137D_1833, N1NWI7)

Metabolites
(2E)-Hexadecenoyl-CoA; 1-MLCL(0:0/16:0/16:0/16:0); 1-palmitoylglycerol 3-phosphate; 2-MLCL(16:0/16:0/16:0/0:0); CDP-DG(12:0/16:1(9Z)); CDP-DG(18:1(11Z)/26:0); CL(12:0/16:1(9Z)/18:1(11Z)/26:0); Coenzyme A; Cytidine monophosphate; Cytidine triphosphate; Glycerol 3-phosphate; Glycerone phosphate; Hydrogen Ion; NADP; NADPH; PA(12:0/16:1(9Z)); PG(16:0/16:0); PGP(16:0/16:0); Palmityl-CoA; Phosphate; Pyrophosphate; Water

References
PMID 8196651, PMID 7961476, PMID 15210723, PMID 7476212, PMID 8789261, PMID 9169874, PMID 11544256, PMID 8196765, PMID 24374639, PMID 7608137, PMID 1332308, PMID 8972579, PMID 8203164

Pathway: Cardiolipin Biosynthesis CL(12:0/16:1(9Z)/18:1(11Z)/26:0) (SMP0006671, PW007469)